One subsystem of Aphid Buchnera Hamiltonella multi-compartment model (na423/Aphid_symbiosis), a genome-scale metabolic model of an organism or community that the file does not name: 6 reactions and 6 genes.

1. APBCBUC_HSDy, EC 1.1.1.3
   L-Aspartate 4-semialdehyde + H+ + Nicotinamide adenine dinucleotide phosphate - reduced ⇌ L-Homoserine + Nicotinamide adenine dinucleotide phosphate  (buchnera)
   Genes: BU194

2. APBCBUC_HSK, EC 2.7.1.39
   ATP + L-Homoserine → ADP + H+ + O-Phospho-L-homoserine  (buchnera)
   Genes: BU193

3. APBCBUC_THRS, EC 4.2.3.1
   H2O + O-Phospho-L-homoserine → Phosphate + L-Threonine  (buchnera)
   Genes: BU192

4. HAMIHAM_HSDy, EC 1.1.1.3
   L-Aspartate 4-semialdehyde + H+ + Nicotinamide adenine dinucleotide phosphate - reduced → L-Homoserine + Nicotinamide adenine dinucleotide phosphate  (hamiltonella)
   Genes: PROKKA_01151

5. HAMIHAM_HSK, EC 2.7.1.39
   ATP + L-Homoserine → ADP + H+ + O-Phospho-L-homoserine  (hamiltonella)
   Genes: PROKKA_01152

6. HAMIHAM_THRS, EC 4.2.3.1
   H2O + O-Phospho-L-homoserine → Phosphate + L-Threonine  (hamiltonella)
   Genes: PROKKA_01153

Genes: BU194, BU193, BU192, PROKKA_01151, PROKKA_01152, PROKKA_01153

Subsystem: Threonine biosynthesis